One subsystem of AGORA2 Staphylococcus aureus M0294, a genome-scale metabolic model of Staphylococcus aureus M0294, version 2.01: 6 reactions and 6 genes.

1. D-Fructose 1-Phosphate D-Glyceraldehyde-3-Phosphate-Lyase, EC 4.1.2.13
   D-Fructose 1-phosphate <-> Dihydroxyacetone phosphate + D-Glyceraldehyde  (cytosol)
   Genes: I890_RS05135

2. Hexokinase (D-Mannose:ATP), EC 2.7.1.1, 2.7.1.7
   ATP + D-Mannose -> ADP + proton + D-Mannose 6-phosphate  (cytosol)

3. Mannose-6-Phosphate Isomerase, EC 5.3.1.8
   D-Mannose 6-phosphate <-> D-Fructose 6-phosphate  (cytosol)
   Genes: I890_RS07665 or I890_RS05225

4. mannitol-1-phosphate 5-dehydrogenase, EC 1.1.1.17
   D-Mannitol 1-phosphate + Nicotinamide adenine dinucleotide <-> D-Fructose 6-phosphate + proton + Nicotinamide adenine dinucleotide - reduced  (cytosol)
   Genes: I890_RS05280

5. Phosphomannomutase, EC 5.4.2.8
   D-Mannose 1-phosphate <-> D-Mannose 6-phosphate  (cytosol)
   Genes: I890_RS06925

6. Hexokinase (D-Fructose:ATP), EC 2.7.1.1, 2.7.1.4
   ATP + D-Fructose -> ADP + D-Fructose 6-phosphate + proton  (cytosol)
   Genes: I890_RS04700

Genes: I890_RS05135, I890_RS04700, I890_RS05280, I890_RS07665, I890_RS05225, I890_RS06925

Subsystem: Fructose and mannose metabolism